Nucleotide metabolism - Microbacterium arborescens
KEGG pathway mark01232
Organism: Microbacterium arborescens (Prokaryotes > Bacteria > Actinomycetota > Microbacterium)
The steps and any description are KEGG's general ones. This genome's genes are matched to them by orthology.
Class: Pathway map

## Deoxyribonucleotide biosynthesis, ADP/GDP/CDP/UDP => dATP/dGTP/dCTP/dUTP (module M00053, complete in this genome)
1. ADP => dADP. dADP + Thioredoxin disulfide + H2O <=> Thioredoxin + ADP (R02017, EC 1.17.4.1). Catalysed by ribonucleoside-diphosphate reductase alpha chain: nrdE (QUC20_09800); ribonucleoside-diphosphate reductase beta chain: nrdF (QUC20_09795).
2. dADP <=> dATP. ATP + dADP <=> ADP + dATP (R01137, EC 2.7.4.6). Catalysed by nucleoside-diphosphate kinase: ndk (QUC20_08105).
3. New starting compound: GDP => dGDP. dGDP + Thioredoxin disulfide + H2O <=> GDP + Thioredoxin (R02019, EC 1.17.4.1). Catalysed by ribonucleoside-diphosphate reductase alpha chain: nrdE; ribonucleoside-diphosphate reductase beta chain: nrdF.
4. dGDP <=> dGTP. ATP + dGDP <=> ADP + dGTP (R01857, EC 2.7.4.6). Catalysed by nucleoside-diphosphate kinase: ndk.
5. New starting compound: CDP => dCDP. dCDP + Thioredoxin disulfide + H2O <=> Thioredoxin + CDP (R02024, EC 1.17.4.1). Catalysed by ribonucleoside-diphosphate reductase alpha chain: nrdE; ribonucleoside-diphosphate reductase beta chain: nrdF.
6. dCDP <=> dCTP. ATP + dCDP <=> ADP + dCTP (R02326, EC 2.7.4.6). Catalysed by nucleoside-diphosphate kinase: ndk.
7. New starting compound: UDP <=> dUDP. dUDP + Thioredoxin disulfide + H2O <=> Thioredoxin + UDP (R02018, EC 1.17.4.1). Catalysed by ribonucleoside-diphosphate reductase alpha chain: nrdE; ribonucleoside-diphosphate reductase beta chain: nrdF.
8. dUDP <=> dUTP. ATP + dUDP <=> ADP + dUTP (R02331, EC 2.7.4.6). Catalysed by nucleoside-diphosphate kinase: ndk.

## Pyrimidine deoxyribonucleotide biosynthesis, UDP => dTTP (module M00938, complete in this genome)
1. UDP <=> dUDP. Reaction R02018 (nrdE, nrdF), as in step 7 of module M00053.
2. dUDP <=> dUTP. Reaction R02331 (ndk), as in step 8 of module M00053.
3. dUTP => dUMP. dUTP + H2O <=> dUMP + Diphosphate (R02100, EC 3.6.1.23). Catalysed by dUTP diphosphatase: dut (QUC20_06550).
4. dUMP => dTMP. 5,10-Methylenetetrahydrofolate + dUMP + NADPH + H+ <=> Tetrahydrofolate + dTMP + NADP+ (R06613, EC 2.1.1.148). Catalysed by thymidylate synthase (FAD): thyX (QUC20_04920).
5. dTMP => dTDP. ATP + dTMP <=> ADP + dTDP (R02094, EC 2.7.4.9). Catalysed by dTMP kinase: tmk (QUC20_10910).
6. dTDP <=> dTTP. ATP + dTDP <=> ADP + dTTP (R02093, EC 2.7.4.6). Catalysed by nucleoside-diphosphate kinase: ndk.

## Guanine ribonucleotide biosynthesis, IMP => GDP,GTP (module M00050, complete in this genome)
1. IMP => Xanthosine 5'-phosphate. IMP + NAD+ + H2O <=> Xanthosine 5'-phosphate + NADH + H+ (R01130, EC 1.1.1.205). Catalysed by IMP dehydrogenase: QUC20_13110, guaB (QUC20_13130).
2. Xanthosine 5'-phosphate => GMP. ATP + Xanthosine 5'-phosphate + Ammonia <=> AMP + Diphosphate + GMP (R01230, EC 6.3.5.2). Catalysed by GMP synthase (glutamine-hydrolysing): QUC20_05695, guaA (QUC20_13095), QUC20_14305. Alternatively: ATP + Xanthosine 5'-phosphate + L-Glutamine + H2O <=> AMP + Diphosphate + GMP + L-Glutamate (R01231, EC 6.3.5.2). Catalysed by GMP synthase (glutamine-hydrolysing): QUC20_05695, guaA, QUC20_14305.
3. GMP <=> GDP. ATP + GMP <=> ADP + GDP (R00332, EC 2.7.4.8). Catalysed by guanylate kinase: gmk (QUC20_08650).
4. GDP <=> GTP. ATP + GDP <=> ADP + GTP (R00330, EC 2.7.4.6). Catalysed by nucleoside-diphosphate kinase: ndk.

## Pyrimidine ribonucleotide biosynthesis, UMP => UDP/UTP,CDP/CTP (module M00052, complete in this genome)
1. UMP <=> UDP. ATP + UMP <=> ADP + UDP (R00158, EC 2.7.4.22). Catalysed by uridylate kinase: pyrH (QUC20_07690).
2. UDP <=> UTP. ATP + UDP <=> ADP + UTP (R00156, EC 2.7.4.6). Catalysed by nucleoside-diphosphate kinase: ndk.
3. UTP => CTP. ATP + UTP + Ammonia <=> ADP + Orthophosphate + CTP (R00571, EC 6.3.4.2). Catalysed by CTP synthase: QUC20_13040. Alternatively: ATP + UTP + L-Glutamine + H2O <=> ADP + Orthophosphate + CTP + L-Glutamate (R00573, EC 6.3.4.2). Catalysed by CTP synthase: QUC20_13040.
4. CTP <=> CDP. ATP + CDP <=> ADP + CTP (R00570, EC 2.7.4.6). Catalysed by nucleoside-diphosphate kinase: ndk.

## Adenine ribonucleotide biosynthesis, IMP => ADP,ATP (module M00049, complete in this genome)
1. IMP => N6-(1,2-Dicarboxyethyl)-AMP. GTP + IMP + L-Aspartate <=> GDP + Orthophosphate + N6-(1,2-Dicarboxyethyl)-AMP (R01135, EC 6.3.4.4). Catalysed by adenylosuccinate synthase: QUC20_00550.
2. N6-(1,2-Dicarboxyethyl)-AMP => AMP. N6-(1,2-Dicarboxyethyl)-AMP <=> Fumarate + AMP (R01083, EC 4.3.2.2). Catalysed by adenylosuccinate lyase: purB (QUC20_15445).
3. AMP <=> ADP. ATP + AMP <=> 2 ADP (R00127, EC 2.7.4.3). Catalysed by adenylate kinase: QUC20_13945.
4. ADP <=> ATP. ATP + NDP <=> ADP + Nucleoside triphosphate (R00331, EC 2.7.4.6). Catalysed by nucleoside-diphosphate kinase: ndk.

## Adenine ribonucleotide degradation, AMP => Urate (module M00958, partly present)
1. AMP => IMP. Reaction R00181. No gene is listed for this step.
2. IMP => Inosine. IMP + H2O <=> Inosine + Orthophosphate (R01126, EC 3.1.3.5). Catalysed by 5'-nucleotidase: QUC20_01800.
3. From the substrate of step 1: AMP => Adenosine. AMP + H2O <=> Adenosine + Orthophosphate (R00183, EC 3.1.3.5). Catalysed by 5'-nucleotidase: QUC20_01800.
4. Adenosine => Inosine. Adenosine + H2O <=> Inosine + Ammonia (R01560, EC 3.5.4.4). Catalysed by adenosine deaminase: QUC20_12320.
5. Inosine <=> Hypoxanthine. Inosine + Orthophosphate <=> Hypoxanthine + alpha-D-Ribose 1-phosphate (R01863, EC 2.4.2.1). Catalysed by purine-nucleoside phosphorylase: QUC20_12260.
6. Hypoxanthine => Xanthine. Reaction R01768 or R01769. No gene is listed for this step.
7. Xanthine => Urate. Reaction R02103 or R02107. No gene is listed for this step.

## Guanine ribonucleotide degradation, GMP => Urate (module M00959, partly present)
1. GMP => Guanosine. GMP + H2O <=> Guanosine + Orthophosphate (R01227, EC 3.1.3.5). Catalysed by 5'-nucleotidase: QUC20_01800.
2. Guanosine <=> Guanine. Guanosine + Orthophosphate <=> Guanine + alpha-D-Ribose 1-phosphate (R02147, EC 2.4.2.1). Catalysed by purine-nucleoside phosphorylase: QUC20_12260.
3. Guanine => Xanthine. Reaction R01676. No gene is listed for this step.
4. Xanthine => Urate. Reaction R02103 or R02107. No gene is listed for this step.

## Further reactions
Adenine <=> AMP. AMP + Diphosphate <=> Adenine + 5-Phospho-alpha-D-ribose 1-diphosphate (R00190, EC 2.4.2.7). Catalysed by adenine phosphoribosyltransferase: QUC20_00755.
Hypoxanthine => IMP. IMP + Diphosphate <=> Hypoxanthine + 5-Phospho-alpha-D-ribose 1-diphosphate (R01132, EC 2.4.2.8). Catalysed by hypoxanthine phosphoribosyltransferase: hpt (QUC20_01385).
GMP => IMP. IMP + Ammonia + NADP+ <=> GMP + NADPH + H+ (R01134, EC 1.7.1.7). Catalysed by GMP reductase: QUC20_11805.
dGTP => Deoxyguanosine. dGTP + H2O <=> Deoxyguanosine + Triphosphate (R01856, EC 3.1.5.1). Catalysed by dGTPase: QUC20_06300.
dGMP => Deoxyguanosine. dGMP + H2O <=> Deoxyguanosine + Orthophosphate (R01968, EC 3.1.3.5). Catalysed by 5'-nucleotidase: QUC20_01800.
Deoxyguanosine <=> Guanine. Deoxyguanosine + Orthophosphate <=> Guanine + 2-Deoxy-D-ribose 1-phosphate (R01969, EC 2.4.2.1). Catalysed by purine-nucleoside phosphorylase: QUC20_12260.
Guanine => GMP. GMP + Diphosphate <=> Guanine + 5-Phospho-alpha-D-ribose 1-diphosphate (R01229, EC 2.4.2.8). Catalysed by hypoxanthine phosphoribosyltransferase: hpt.
dGMP <=> dGDP. ATP + dGMP <=> ADP + dGDP (R02090, EC 2.7.4.8). Catalysed by guanylate kinase: gmk.
Uracil => UMP. UMP + Diphosphate <=> Uracil + 5-Phospho-alpha-D-ribose 1-diphosphate (R00966, EC 2.4.2.9). Catalysed by uracil phosphoribosyltransferase: upp (QUC20_03600); pyrimidine operon attenuation protein / uracil phosphoribosyltransferase: pyrR (QUC20_08685).
UMP => Uridine. UMP + H2O <=> Uridine + Orthophosphate (R00963, EC 3.1.3.5). Catalysed by 5'-nucleotidase: QUC20_01800.
CMP => Cytidine. CMP + H2O <=> Cytidine + Orthophosphate (R00511, EC 3.1.3.5). Catalysed by 5'-nucleotidase: QUC20_01800.
CMP <=> CDP. ATP + CMP <=> ADP + CDP (R00512, EC 2.7.4.25). Catalysed by CMP/dCMP kinase: cmk (QUC20_12990).
Cytidine => Uridine. Cytidine + H2O <=> Uridine + Ammonia (R01878, EC 3.5.4.5). Catalysed by cytidine deaminase: QUC20_12330.
dUMP => dUDP. ATP + dUMP <=> ADP + dUDP (R02098, EC 2.7.4.9). Catalysed by dTMP kinase: tmk.
dUMP => Deoxyuridine. dUMP + H2O <=> Deoxyuridine + Orthophosphate (R02102, EC 3.1.3.5). Catalysed by 5'-nucleotidase: QUC20_01800.
Deoxyuridine => dUMP. ATP + Deoxyuridine <=> ADP + dUMP (R02099, EC 2.7.1.21). Catalysed by thymidine kinase: QUC20_10995.
dCMP => Deoxycytidine. dCMP + H2O <=> Deoxycytidine + Orthophosphate (R01664, EC 3.1.3.5). Catalysed by 5'-nucleotidase: QUC20_01800.
dCMP <=> dCDP. ATP + dCMP <=> ADP + dCDP (R01665, EC 2.7.4.25). Catalysed by CMP/dCMP kinase: cmk.
Deoxycytidine => Deoxyuridine. Deoxycytidine + H2O <=> Deoxyuridine + Ammonia (R02485, EC 3.5.4.5). Catalysed by cytidine deaminase: QUC20_12330.
dCTP => dUTP. dCTP + H2O <=> dUTP + Ammonia (R02325, EC 3.5.4.13). Catalysed by dCTP deaminase: dcd (QUC20_01615).
dTMP => Thymidine. dTMP + H2O <=> Thymidine + Orthophosphate (R01569, EC 3.1.3.5). Catalysed by 5'-nucleotidase: QUC20_01800.
Thymidine => dTMP. ATP + Thymidine <=> ADP + dTMP (R01567, EC 2.7.1.21). Catalysed by thymidine kinase: QUC20_10995.
Thymidine <=> Thymine. Thymidine + Orthophosphate <=> Thymine + 2-Deoxy-D-ribose 1-phosphate (R01570, EC 2.4.2.4). Catalysed by thymidine phosphorylase: QUC20_12325.
dTTP => dTMP. dTTP + H2O <=> dTMP + Diphosphate (R11323, EC 3.6.1.-). Catalysed by nucleoside triphosphate pyrophosphatase: QUC20_12240.
Adenosine <=> Adenine. Adenosine + Orthophosphate <=> Adenine + alpha-D-Ribose 1-phosphate (R01561, EC 2.4.2.1). Catalysed by purine-nucleoside phosphorylase: QUC20_12260.
Xanthine => Xanthosine 5'-phosphate. Xanthosine 5'-phosphate + Diphosphate <=> Xanthine + 5-Phospho-alpha-D-ribose 1-diphosphate (R02142, EC 2.4.2.8). Catalysed by hypoxanthine phosphoribosyltransferase: hpt.
Xanthosine 5'-phosphate => Xanthosine. Xanthosine 5'-phosphate + H2O <=> Xanthosine + Orthophosphate (R02719, EC 3.1.3.5). Catalysed by 5'-nucleotidase: QUC20_01800.
Xanthosine <=> Xanthine. Xanthosine + Orthophosphate <=> Xanthine + alpha-D-Ribose 1-phosphate (R02297, EC 2.4.2.1). Catalysed by purine-nucleoside phosphorylase: QUC20_12260.
ATP => dATP. ATP + Formate <=> dATP + CO2 + H2O (R11634, EC 1.1.98.6). Catalysed by ribonucleoside-triphosphate reductase (formate): QUC20_12940.
GTP => dGTP. GTP + Formate <=> dGTP + CO2 + H2O (R11633, EC 1.1.98.6). Catalysed by ribonucleoside-triphosphate reductase (formate): QUC20_12940.
UTP => UMP. UTP + H2O <=> UMP + Diphosphate (R00662, EC 3.6.1.-). Catalysed by nucleoside triphosphate pyrophosphatase: QUC20_12240.
UTP => dUTP. UTP + Formate <=> dUTP + CO2 + H2O (R11635, EC 1.1.98.6). Catalysed by ribonucleoside-triphosphate reductase (formate): QUC20_12940.
CTP => CMP. CTP + H2O <=> CMP + Diphosphate (R00515, EC 3.6.1.-). Catalysed by nucleoside triphosphate pyrophosphatase: QUC20_12240.
CTP => dCTP. CTP + Formate <=> dCTP + CO2 + H2O (R11636, EC 1.1.98.6). Catalysed by ribonucleoside-triphosphate reductase (formate): QUC20_12940.
XTP => Xanthosine 5'-phosphate. XTP + H2O <=> Xanthosine 5'-phosphate + Diphosphate (R02720, EC 3.6.1.66). Catalysed by XTP/dITP diphosphohydrolase: rdgB (QUC20_06975).
dIDP <=> dITP. ATP + dIDP <=> ADP + dITP (R03530, EC 2.7.4.6). Catalysed by nucleoside-diphosphate kinase: ndk.
dITP => 2'-Deoxyinosine 5'-phosphate. dITP + H2O <=> 2'-Deoxyinosine 5'-phosphate + Diphosphate (R03531, EC 3.6.1.66). Catalysed by XTP/dITP diphosphohydrolase: rdgB.
2'-Deoxyinosine 5'-phosphate => Deoxyinosine. 2'-Deoxyinosine 5'-phosphate + H2O <=> Deoxyinosine + Orthophosphate (R12958, EC 3.1.3.5). Catalysed by 5'-nucleotidase: QUC20_01800.
Deoxyinosine <=> Hypoxanthine. Deoxyinosine + Orthophosphate <=> Hypoxanthine + 2-Deoxy-D-ribose 1-phosphate (R02748, EC 2.4.2.1). Catalysed by purine-nucleoside phosphorylase: QUC20_12260.
IDP <=> ITP. ATP + IDP <=> ADP + ITP (R00722, EC 2.7.4.6). Catalysed by nucleoside-diphosphate kinase: ndk.
dAMP <=> dADP. ATP + dAMP <=> ADP + dADP (R01547, EC 2.7.4.3). Catalysed by adenylate kinase: QUC20_13945.
dAMP => Deoxyadenosine. dAMP + H2O <=> Deoxyadenosine + Orthophosphate (R02088, EC 3.1.3.5). Catalysed by 5'-nucleotidase: QUC20_01800.
Deoxyadenosine => Deoxyinosine. Deoxyadenosine + H2O <=> Deoxyinosine + Ammonia (R02556, EC 3.5.4.4). Catalysed by adenosine deaminase: QUC20_12320.
Deoxyadenosine <=> Adenine. Deoxyadenosine + Orthophosphate <=> Adenine + 2-Deoxy-D-ribose 1-phosphate (R02557, EC 2.4.2.1). Catalysed by purine-nucleoside phosphorylase: QUC20_12260.

## Modules complete in this genome
Adenine ribonucleotide biosynthesis, IMP => ADP,ATP (M00049)
Guanine ribonucleotide biosynthesis, IMP => GDP,GTP (M00050)
Pyrimidine ribonucleotide biosynthesis, UMP => UDP/UTP,CDP/CTP (M00052)
Deoxyribonucleotide biosynthesis, ADP/GDP/CDP/UDP => dATP/dGTP/dCTP/dUTP (M00053)
Pyrimidine deoxyribonucleotide biosynthesis, UDP => dTTP (M00938)
